One subsystem of AGORA2 Intestinibacter nov ERR2221096, a genome-scale metabolic model of Intestinibacter nov ERR2221096, version 2.01: 25 reactions and 13 genes.
Reactions are grouped by the subsystem they have in other AGORA2 strains.

1. adenosylcobyric acid synthase (glutamine-hydrolysing), EC 6.3.5.10
   Adenosyl cobyrinate diamide + 4 ATP + 4 L-glutamine + 4 H2O => adenosyl-cobyric acid + 4 ADP + 4 L-glutamate + 4 H+ + 4 phosphate  (cytoplasm)
   Genes: ERR2221096.contigs.RAST.CDS.428

2. adenosylcobinamide-phosphate synthase, EC 6.3.1.10
   adenosyl-cobyric acid + 1-Aminopropan-2-ol + ATP => Adenosyl cobinamide + ADP + H+ + phosphate  (cytoplasm)
   Genes: ERR2221096.contigs.RAST.CDS.426

3. Adenosyl cobinamide kinase, EC 2.7.1.156
   Adenosyl cobinamide + ATP => Adenosyl cobinamide phosphate + ADP + H+  (cytoplasm)
   Genes: ERR2221096.contigs.RAST.CDS.431

4. Adenosyl cobinamide phosphate guanyltransferase, EC 2.7.1.156
   Adenosyl cobinamide phosphate + GTP + H+ => Adenosine-GDP-cobinamide + Diphosphate  (cytoplasm)
   Genes: ERR2221096.contigs.RAST.CDS.431

5. Adenosylcobalamin 5-phosphate synthase, EC 3.1.3.73
   Adenosine-GDP-cobinamide + N1-(alpha-D-ribosyl)-5,6-dimethylbenzimidazole => Adenosylcobalamin + GMP + H+  (cytoplasm)
   Genes: ERR2221096.contigs.RAST.CDS.430

6. Adenosyl cobinamide kinase (GTP), EC 2.7.1.156
   Adenosyl cobinamide + GTP => Adenosyl cobinamide phosphate + GDP + H+  (cytoplasm)
   Genes: ERR2221096.contigs.RAST.CDS.431

7. Cobinamide adenyltransferase, EC 2.5.1.17
   ATP + Cobinamide + H+ <=> Adenosyl cobinamide + triphosphate(5-)  (cytoplasm)

8. adenosylcobinamide-phosphate synthase, EC 6.3.1.10
   adenosyl-cobyric acid + D-1-Aminopropan-2-ol O-phosphate + ATP => Adenosyl cobinamide phosphate + ADP + H+ + phosphate  (cytoplasm)
   Genes: ERR2221096.contigs.RAST.CDS.426

9. NADH cobIIalamin oxidoreductase, EC 1.16.1.4
   2 Cob(I)alamin + H+ + NAD+ <=> 2 Cob(II)alamin + NADH  (cytoplasm)
   Genes: ERR2221096.contigs.RAST.CDS.894

10. precorrin-8X methylmutase, EC 5.4.1.2
   cobalt-precorrin 8 <=> Cobyrinate  (cytoplasm)
   Genes: ERR2221096.contigs.RAST.CDS.423

11. Oxygen Independent coproporphyrinogen-III oxidase, EC 1.3.99.22
   2 S-Adenosyl-L-methionine + Coproporphyrinogen III => 2 CO2 + 2 5-Deoxyadenosine + 2 L-methionine + Protoporphyrinogen IX  (cytoplasm)

12. precorrin-3B C17-methyltransferase, EC 2.1.1.131
   S-Adenosyl-L-methionine + Precorrin 3B => S-Adenosyl-L-homocysteine + 3 H+ + Precorrin 4  (cytoplasm)
   Genes: ERR2221096.contigs.RAST.CDS.417

13. S adenosyl L methionine precorrin 1 C methyltransferase
   S-Adenosyl-L-methionine + Precorrin 1 <=> S-Adenosyl-L-homocysteine + dihydrosirohydrochlorin  (cytoplasm)
   Genes: ERR2221096.contigs.RAST.CDS.412

14. S adenosyl L methionine uroporphyrinogen III C methyltransferase
   S-Adenosyl-L-methionine + Uroporphyrinogen III <=> S-Adenosyl-L-homocysteine + H+ + Precorrin 1  (cytoplasm)
   Genes: ERR2221096.contigs.RAST.CDS.412

15. precorrin-2 C20-methyltransferase, EC 2.1.1.130
   S-Adenosyl-L-methionine + dihydrosirohydrochlorin => S-Adenosyl-L-homocysteine + H+ + Precorrin 3 A  (cytoplasm)
   Genes: ERR2221096.contigs.RAST.CDS.414

16. sirohydrochlorin dehydrogenase (NAD), EC 1.3.1.76, 2.1.1.107
   dihydrosirohydrochlorin + NAD+ => H+ + NADH + sirohydrochlorin  (cytoplasm)

17. sirohydrochlorin cobaltochelatase, irreversible, EC 4.99.1.3
   Co2+ + sirohydrochlorin => cobalt-precorrin 2 + H+  (cytoplasm)
   Genes: ERR2221096.contigs.RAST.CDS.415

18. precorrin-2 C20-methyltransferase, EC 2.1.1.130
   S-Adenosyl-L-methionine + cobalt-precorrin 2 => S-Adenosyl-L-homocysteine + cobalt-precorrin 3 + H+  (cytoplasm)
   Genes: ERR2221096.contigs.RAST.CDS.414

19. precorrin-3B C17-methyltransferase, EC 2.1.1.131
   S-Adenosyl-L-methionine + cobalt-precorrin 3 => S-Adenosyl-L-homocysteine + cobalt-precorrin 4  (cytoplasm)
   Genes: ERR2221096.contigs.RAST.CDS.417

20. precorrin-4 C11-methyltransferase, EC 2.1.1.133
   S-Adenosyl-L-methionine + cobalt-precorrin 4 => S-Adenosyl-L-homocysteine + cobalt-precorrin 5 + H+  (cytoplasm)
   Genes: ERR2221096.contigs.RAST.CDS.419

21. sirohydrochlorin ferrochelatase, EC 2.1.1.107, 1.3.1.76, 4.99.1.4
   Fe2+ + sirohydrochlorin => 3 H+ + Siroheme  (cytoplasm)
   Genes: ERR2221096.contigs.RAST.CDS.415

22. precorrin-4 C11-methyltransferase, EC 2.1.1.133
   S-Adenosyl-L-methionine + Precorrin 4 => S-Adenosyl-L-homocysteine + H+ + Precorrin 5  (cytoplasm)
   Genes: ERR2221096.contigs.RAST.CDS.419

23. precorrin-8X methylmutase, EC 5.4.1.2
   H+ + Precorrin 8 => Hydrogenobyrinate  (cytoplasm)
   Genes: ERR2221096.contigs.RAST.CDS.423

24. alpha-ribazole 5-phosphate phosphatase, EC 3.1.3.-
   N1-(5-Phospho-alpha-D-ribosyl)-5,6-dimethylbenzimidazole + H2O => phosphate + N1-(alpha-D-ribosyl)-5,6-dimethylbenzimidazole  (cytoplasm)
   Genes: ERR2221096.contigs.RAST.CDS.429

25. threonine-phosphate decarboxylase, EC 4.1.1.81
   H+ + L-Threonine O-3-phosphate => D-1-Aminopropan-2-ol O-phosphate + CO2  (cytoplasm)
   Genes: ERR2221096.contigs.RAST.CDS.425

Genes: ERR2221096.contigs.RAST.CDS.431, ERR2221096.contigs.RAST.CDS.426, ERR2221096.contigs.RAST.CDS.428, ERR2221096.contigs.RAST.CDS.430, ERR2221096.contigs.RAST.CDS.894, ERR2221096.contigs.RAST.CDS.414, ERR2221096.contigs.RAST.CDS.417, ERR2221096.contigs.RAST.CDS.419, ERR2221096.contigs.RAST.CDS.423, ERR2221096.contigs.RAST.CDS.412, ERR2221096.contigs.RAST.CDS.429, ERR2221096.contigs.RAST.CDS.415, ERR2221096.contigs.RAST.CDS.425

Subsystem: Vitamin B12 metabolism